Fatty acid biosynthesis in Escherichia coli KTE106
Subsystem of AGORA2 Escherichia coli KTE106, a genome-scale metabolic model of Escherichia coli KTE106, version 2.01. It holds 3 reactions and 2 genes.

1. 3-Hydroxy-OPC4-CoA :NAD+ Oxidoreductase
   3-Hydroxy-OPC4-CoA + NAD+ <=> 3-Oxo-OPC4-CoA + H+ + NADH  (cytosol)
   Genes: WI9_RS12820 or WI9_RS05175

2. 3-Hydroxy-OPC6-CoA:NAD+ Oxidoreductase
   3-Hydroxy-OPC6-CoA + NAD+ <=> 3-Oxo-OPC6-CoA + H+ + NADH  (cytosol)
   Genes: WI9_RS05175 or WI9_RS12820

3. 3-Hydroxy-OPC8-CoA:NAD+ Oxidoreductase
   3-Hydroxy-OPC8-CoA + NAD+ <=> 3-Oxo-OPC8-CoA + H+ + NADH  (cytosol)
   Genes: WI9_RS05175 or WI9_RS12820